Flagellar assembly - Undibacterium sp. YM2
KEGG pathway uny02040
Organism: Undibacterium sp. YM2 (Prokaryotes > Bacteria > Betaproteobacteria > Undibacterium)
Projected from a reference pathway through KEGG orthologs, so not all of it need apply to this organism.
Only part of this genome's gene assignments is listed here.
Class: Cellular Processes > Cell motility

[Genes]
* flgF (UNDYM_2027): flagellar basal-body rod protein FlgF [K02391]
* flgG (UNDYM_6001): flagellar basal-body rod protein FlgF [K02391]
* flgG (UNDYM_2028): flagellar basal-body rod protein FlgG [K02392]
* flgG (UNDYM_6000): flagellar basal-body rod protein FlgG [K02392]
* flgH (UNDYM_2029): flagellar L-ring protein FlgH [K02393]
* flgH (UNDYM_5998): flagellar L-ring protein FlgH [K02393]
* flgJ (UNDYM_2031): peptidoglycan hydrolase FlgJ [K02395]
* flgK (UNDYM_2032): flagellar hook-associated protein 1 [K02396]
* flgL (UNDYM_2033): flagellar hook-associated protein 3 FlgL [K02397]
* UNDYM_2020: hypothetical protein [K02399]
* flhA (UNDYM_2014): flagellar biosynthesis protein FlhA [K02400]
* flhA (UNDYM_6002): flagellar biosynthesis protein FlhA [K02400]
* flhC (UNDYM_2845): flagellar transcriptional activator FlhC [K02402]
* flhD (UNDYM_2846): flagellar transcriptional activator FlhD [K02403]
* fliC (UNDYM_2253): flagellin [K02406]
* UNDYM_5992: hypothetical protein [K02409]
* fliG (UNDYM_2243): flagellar motor switch protein FliG [K02410]
* UNDYM_5979: hypothetical protein [K02411]
* fliJ (UNDYM_2239): flagellar protein FliJ [K02413]
* UNDYM_0086: hypothetical protein [K02415]
* UNDYM_2237: hypothetical protein [K02415]
* fliM (UNDYM_2236): flagellar motor switch protein FliM [K02416]
* fliP (UNDYM_2233): flagellar biosynthesis protein FliP [K02419]
* fliP (UNDYM_5982): flagellar biosynthesis protein FliP [K02419]
* UNDYM_6005: flagellar biosynthetic protein FliQ [K02420]
* fliS (UNDYM_2250): flagellar secretion chaperone FliS [K02422]
* motA-1 (UNDYM_2018): chemotaxis protein MotA [K02556]
* motA (UNDYM_2843): chemotaxis protein MotA [K02556]
* rpoN (UNDYM_0481): RNA polymerase sigma-54 factor [K03092]
